Pathway: Metabolic pathways - Mycobacterium sp. JS623 (part 6 of 10)
KEGG pathway msa01100
Organism: Mycobacterium sp. JS623 (Prokaryotes > Bacteria > Actinomycetota > Mycobacterium)
Projected from a reference pathway through KEGG orthologs, so not all of it need apply to this organism.

GABA biosynthesis, eukaryotes, putrescine => GABA (module M00135, partly present):
(2) N-Acetylputrescine <=> N4-Acetylaminobutanal. N-Acetylputrescine + H2O + Oxygen <=> N4-Acetylaminobutanal + Ammonia + Hydrogen peroxide (R04025, EC 1.4.3.4). Catalysed by monoamine oxidase: Mycsm_01520, Mycsm_05788, Mycsm_06308.
(3) N4-Acetylaminobutanal <=> 4-Acetamidobutanoate. N4-Acetylaminobutanal + NAD+ + H2O <=> 4-Acetamidobutanoate + NADH + H+ (R05050, EC 1.2.1.3). Catalysed by aldehyde dehydrogenase (NAD+): Mycsm_00051, Mycsm_00174, Mycsm_02123, Mycsm_02326, Mycsm_03185, Mycsm_04464, Mycsm_04699, Mycsm_05371, Mycsm_05677.
(4) 4-Acetamidobutanoate <=> 4-Aminobutanoate. Reaction R01987. No gene is listed for this step.

Glycogen degradation, glycogen => glucose-6P (module M00855, partly present):
(1) Starch <=> D-Glucose 1-phosphate. Starch + Orthophosphate <=> Amylose + D-Glucose 1-phosphate (R02111, EC 2.4.1.1). Catalysed by glycogen phosphorylase: Mycsm_04627; 4-alpha-glucanotransferase: Mycsm_03231.
(2) D-Glucose 1-phosphate <=> D-Glucose 6-phosphate (R08639, EC 5.4.2.2). Catalysed by phosphoglucomutase: Mycsm_01732.

Guanine ribonucleotide degradation, GMP => Urate (module M00959, partly present):
(1) GMP <=> Guanosine. GMP + H2O <=> Guanosine + Orthophosphate (R01227, EC 3.1.3.5). Catalysed by 5'-nucleotidase: Mycsm_02336.
(2) Guanosine <=> Guanine. Guanosine + Orthophosphate <=> Guanine + alpha-D-Ribose 1-phosphate (R02147, EC 2.4.2.1). Catalysed by purine-nucleoside phosphorylase: Mycsm_01282; purine-nucleoside/S-methyl-5'-thioadenosine phosphorylase / adenosine deaminase: Mycsm_03857.
(3) Guanine <=> Xanthine. Reaction R01676. No gene is listed for this step.
(4) Xanthine <=> Urate. Reaction R02103 or R02107. No gene is listed for this step.

Further reactions:
- Obtusifoliol <=> 4alpha-Methyl-5alpha-ergosta-8,14,24(28)-trien-3beta-ol. Obtusifoliol + 3 [Reduced NADPH---hemoprotein reductase] + 3 Oxygen <=> 4alpha-Methyl-5alpha-ergosta-8,14,24(28)-trien-3beta-ol + Formate + 3 [Oxidized NADPH---hemoprotein reductase] + 4 H2O (R05731, EC 1.14.14.154). Catalysed by sterol 14alpha-demethylase: Mycsm_05681.
- 3-Hydroxypropionyl-CoA <=> Propenoyl-CoA. 3-Hydroxypropionyl-CoA <=> Propenoyl-CoA + H2O (R03045, EC 4.2.1.17). Catalysed by enoyl-CoA hydratase: Mycsm_02194, Mycsm_02894, Mycsm_04385, Mycsm_05094; 3-hydroxyacyl-CoA dehydrogenase / enoyl-CoA hydratase / 3-hydroxybutyryl-CoA epimerase: Mycsm_05491.
- Propenoyl-CoA <=> Propanoyl-CoA. Propanoyl-CoA + NADP+ <=> Propenoyl-CoA + NADPH + H+ (R00919, EC 1.3.1.-). Catalysed by acrylyl-CoA reductase (NADPH): Mycsm_01564.
- Lanosterol <=> 4,4-Dimethyl-5alpha-cholesta-8,14,24-trien-3beta-ol. Lanosterol + 3 [Reduced NADPH---hemoprotein reductase] + 3 Oxygen <=> 4,4-Dimethyl-5alpha-cholesta-8,14,24-trien-3beta-ol + Formate + 3 [Oxidized NADPH---hemoprotein reductase] + 4 H2O (R05640, EC 1.14.14.154). Catalysed by sterol 14alpha-demethylase: Mycsm_05681.
- 2-Hydroxymuconate <=> gamma-Oxalocrotonate (R03966, EC 5.3.2.6). Catalysed by 4-oxalocrotonate tautomerase: Mycsm_03840.
- 2-Hydroxy-5-methyl-cis,cis-muconate <=> 2-Oxo-5-methyl-cis-muconate (R05389, EC 5.3.2.6). Catalysed by 4-oxalocrotonate tautomerase: Mycsm_03840.
- OPC8-CoA <=> trans-2-Enoyl-OPC8-CoA. OPC8-CoA + FAD <=> trans-2-Enoyl-OPC8-CoA + FADH2 (R07888, EC 1.3.3.6). Catalysed by acyl-CoA oxidase: Mycsm_04065.
- 3-Oxo-OPC8-CoA <=> OPC6-CoA. OPC6-CoA + Acetyl-CoA <=> CoA + 3-Oxo-OPC8-CoA (R07891, EC 2.3.1.16). Catalysed by acetyl-CoA acyltransferase: Mycsm_01956, Mycsm_02106, Mycsm_02765, Mycsm_04528, Mycsm_04579, Mycsm_04649, Mycsm_04990, Mycsm_05108.
- OPC6-CoA <=> trans-2-Enoyl-OPC6-CoA. OPC6-CoA + FAD <=> trans-2-Enoyl-OPC6-CoA + FADH2 (R07892, EC 1.3.3.6). Catalysed by acyl-CoA oxidase: Mycsm_04065.
- 3-Oxo-OPC6-CoA <=> OPC4-CoA. OPC4-CoA + Acetyl-CoA <=> CoA + 3-Oxo-OPC6-CoA (R07895, EC 2.3.1.16). Catalysed by acetyl-CoA acyltransferase: Mycsm_01956, Mycsm_02106, Mycsm_02765, Mycsm_04528, Mycsm_04579, Mycsm_04649, Mycsm_04990, Mycsm_05108.
- OPC4-CoA <=> trans-2-Enoyl-OPC4-CoA. OPC4-CoA + FAD <=> trans-2-Enoyl-OPC4-CoA + FADH2 (R07896, EC 1.3.3.6). Catalysed by acyl-CoA oxidase: Mycsm_04065.
- 3-Oxo-OPC4-CoA <=> (+)-7-Isojasmonic acid CoA. (+)-7-Isojasmonic acid CoA + Acetyl-CoA <=> CoA + 3-Oxo-OPC4-CoA (R07899, EC 2.3.1.16). Catalysed by acetyl-CoA acyltransferase: Mycsm_01956, Mycsm_02106, Mycsm_02765, Mycsm_04528, Mycsm_04579, Mycsm_04649, Mycsm_04990, Mycsm_05108.
- (2S)-Ethylmalonyl-CoA <=> (2R)-Ethylmalonyl-CoA (R09979, EC 5.1.99.1). Catalysed by methylmalonyl-CoA/ethylmalonyl-CoA epimerase: Mycsm_04633.
- 2-Oxoglutarate <=> L-Glutamate. L-Glutamate + NADP+ + H2O <=> 2-Oxoglutarate + Ammonia + NADPH + H+ (R00248, EC 1.4.1.13). Catalysed by glutamate synthase (NADPH) large chain: Mycsm_02991, Mycsm_06247; glutamate synthase (NADPH) small chain: Mycsm_02992, Mycsm_06246.
- D-Erythrose 4-phosphate + Glycerone phosphate <=> Sedoheptulose 1,7-bisphosphate. Sedoheptulose 1,7-bisphosphate <=> Glycerone phosphate + D-Erythrose 4-phosphate (R01829, EC 4.1.2.13). Catalysed by fructose-bisphosphate aldolase, class I: Mycsm_03056; fructose-bisphosphate aldolase, class II: Mycsm_00393.
- 5'-Methylthioadenosine <=> 5-Methylthio-D-ribose. 5'-Methylthioadenosine + H2O <=> Adenine + 5-Methylthio-D-ribose (R01401, EC 3.2.2.9). Catalysed by adenosylhomocysteine nucleosidase: Mycsm_03044.
- 5'-Methylthioadenosine <=> S-Methyl-5-thio-D-ribose 1-phosphate. 5'-Methylthioadenosine + Orthophosphate <=> Adenine + S-Methyl-5-thio-D-ribose 1-phosphate (R01402, EC 2.4.2.28). Catalysed by 5'-methylthioadenosine phosphorylase: Mycsm_00636; purine-nucleoside/S-methyl-5'-thioadenosine phosphorylase / adenosine deaminase: Mycsm_03857.
- Cobalt-sirohydrochlorin <=> Cobalt-factor III. Cobalt-sirohydrochlorin + S-Adenosyl-L-methionine <=> Cobalt-factor III + S-Adenosyl-L-homocysteine (R05808, EC 2.1.1.151). Catalysed by precorrin-2 C20-methyltransferase / precorrin-3B C17-methyltransferase: Mycsm_03714.
- Cobalt-precorrin 4 <=> Cobalt-precorrin 5A. Cobalt-precorrin 4 + S-Adenosyl-L-methionine <=> Cobalt-precorrin 5A + S-Adenosyl-L-homocysteine (R05810, EC 2.1.1.271). Catalysed by precorrin-4/cobalt-precorrin-4 C11-methyltransferase: Mycsm_03717.
- Cobalt-precorrin 6 <=> Cobalt-dihydro-precorrin 6. Cobalt-precorrin 6 + NADH + H+ <=> Cobalt-dihydro-precorrin 6 + NAD+ (R05812, EC 1.3.1.106). Catalysed by precorrin-6A/cobalt-precorrin-6A reductase: Mycsm_03716.
- Cobalt-dihydro-precorrin 6 <=> Cobalt-precorrin 7. Cobalt-dihydro-precorrin 6 + S-Adenosyl-L-methionine <=> Cobalt-precorrin 7 + S-Adenosyl-L-homocysteine + CO2 (R07774, EC 2.1.1.196). Catalysed by precorrin-6B C5,15-methyltransferase / cobalt-precorrin-6B C5,C15-methyltransferase: Mycsm_03718.
- Cobalt-precorrin 7 <=> Cobalt-precorrin 8. Cobalt-precorrin 7 + S-Adenosyl-L-methionine <=> Cobalt-precorrin 8 + S-Adenosyl-L-homocysteine (R07775, EC 2.1.1.289). Catalysed by precorrin-6B C5,15-methyltransferase / cobalt-precorrin-6B C5,C15-methyltransferase: Mycsm_03718.
- Cobalt-precorrin 8 <=> Cobyrinate (R05814, EC 5.4.99.60). Catalysed by precorrin-8X/cobalt-precorrin-8 methylmutase: Mycsm_03713.
- Cobyrinate <=> Cob(II)yrinate a,c diamide. Cobyrinate + 2 L-Glutamine + 2 ATP + 2 H2O <=> Cob(II)yrinate a,c diamide + 2 L-Glutamate + 2 ADP + 2 Orthophosphate (R05815, EC 6.3.5.11). Catalysed by cobyrinic acid a,c-diamide synthase: Mycsm_02468.
- 5-Methylphenazine-1-carboxylate <=> Pyocyanine. 5-Methylphenazine-1-carboxylate + NADH + Oxygen <=> Pyocyanine + NAD+ + CO2 + H2O (R11346, EC 1.14.13.218). Catalysed by 5-methylphenazine-1-carboxylate 1-monooxygenase: Mycsm_03029.
- Dolichyl phosphate D-mannose + [Protein]-L-serine <=> (Man)1 (Ser/Thr)1. Dolichyl phosphate D-mannose + [Protein]-L-serine <=> Dolichyl phosphate + G13027 (R07620, EC 2.4.1.109). Catalysed by dolichyl-phosphate-mannose-protein mannosyltransferase: Mycsm_05208.
- 5-Aminopentanoate <=> 5-Oxopentanoate. 5-Aminopentanoate + 2-Oxoglutarate <=> 5-Oxopentanoate + L-Glutamate (R02274, EC 2.6.1.48). Catalysed by 4-aminobutyrate aminotransferase / (S)-3-amino-2-methylpropionate transaminase / 5-aminovalerate transaminase: Mycsm_02726.
- 5-Oxopentanoate <=> Glutarate. 5-Oxopentanoate + NAD+ + H2O <=> Glutarate + NADH + H+ (R02401, EC 1.2.1.20). Catalysed by succinate-semialdehyde dehydrogenase / glutarate-semialdehyde dehydrogenase: Mycsm_01926, Mycsm_05295.
- Glutaryl-CoA <=> Crotonoyl-CoA. Glutaryl-CoA + Electron-transferring flavoprotein <=> Crotonoyl-CoA + Reduced electron-transferring flavoprotein + CO2 (R02488, EC 1.3.8.6). Catalysed by glutaryl-CoA dehydrogenase: Mycsm_01670, Mycsm_03642, Mycsm_04370, Mycsm_05083.
- L-2-Aminoadipate 6-semialdehyde <=> L-2-Aminoadipate (R13037). Catalysed by L-aminoadipate-semialdehyde dehydrogenase: Mycsm_01307.
- D-Glycerate <=> 2-Phospho-D-glycerate. D-Glycerate + ATP <=> 2-Phospho-D-glycerate + ADP (R08572, EC 2.7.1.165). Catalysed by glycerate 2-kinase: Mycsm_01517, Mycsm_03907.
- 2-Phosphoglycolate <=> Glycolate. 2-Phosphoglycolate + H2O <=> Glycolate + Orthophosphate (R01334, EC 3.1.3.18). Catalysed by phosphoglycolate phosphatase: Mycsm_03962.
- Glycolate + Oxygen <=> Glyoxylate + Hydrogen peroxide (R00475, EC 1.1.3.15). Catalysed by glycolate dehydrogenase FAD-linked subunit: Mycsm_04823.
- 3-Ketoglutaryl-[acp] methyl ester <=> 3-Hydroxyglutaryl-[acp] methyl ester. 3-Ketoglutaryl-[acp] methyl ester + NADPH + H+ <=> 3-Hydroxyglutaryl-[acp] methyl ester + NADP+ (R10116, EC 1.1.1.100). Catalysed by 3-oxoacyl-[acyl-carrier protein] reductase: Mycsm_00197, Mycsm_00780, Mycsm_00816, Mycsm_01601, Mycsm_02092, Mycsm_02109, Mycsm_04010, Mycsm_04166, Mycsm_04531, Mycsm_04552, Mycsm_04648, Mycsm_05052, Mycsm_05104, Mycsm_05822, Mycsm_06301.
- 3-Ketopimeloyl-[acp] methyl ester <=> 3-Hydroxypimeloyl-[acp] methyl ester. 3-Ketopimeloyl-[acp] methyl ester + NADPH + H+ <=> 3-Hydroxypimeloyl-[acp] methyl ester + NADP+ (R10120, EC 1.1.1.100). Catalysed by 3-oxoacyl-[acyl-carrier protein] reductase: Mycsm_00197, Mycsm_00780, Mycsm_00816, Mycsm_01601, Mycsm_02092, Mycsm_02109, Mycsm_04010, Mycsm_04166, Mycsm_04531, Mycsm_04552, Mycsm_04648, Mycsm_05052, Mycsm_05104, Mycsm_05822, Mycsm_06301.
- D-Ribulose 1-phosphate <=> Glycerone phosphate. D-Ribulose 1-phosphate <=> Glycerone phosphate + Glycolaldehyde (R12696, EC 4.1.2.17). Catalysed by L-fuculose-phosphate aldolase: Mycsm_01042.
- 2-Methoxy-6-all-trans-polyprenyl-1,4-benzoquinol <=> 5-Methoxy-2-methyl-3-(all-trans-polyprenyl)benzene-1,4-diol. S-Adenosyl-L-methionine + 2-Methoxy-6-all-trans-polyprenyl-1,4-benzoquinol <=> S-Adenosyl-L-homocysteine + 5-Methoxy-2-methyl-3-(all-trans-polyprenyl)benzene-1,4-diol (R09737, EC 2.1.1.201). Catalysed by demethylmenaquinone methyltransferase / 2-methoxy-6-polyprenyl-1,4-benzoquinol methylase: Mycsm_00685.
- L-Xylulose <=> Xylitol. Xylitol + NADP+ <=> L-Xylulose + NADPH + H+ (R01904, EC 1.1.1.10). Catalysed by L-xylulose reductase: Mycsm_02437.
- Xylitol <=> D-Xylulose. Xylitol + NAD+ <=> D-Xylulose + NADH + H+ (R01896, EC 1.1.1.14). Catalysed by L-iditol 2-dehydrogenase: Mycsm_03834, Mycsm_05325.
- D-Xylulose <=> D-Xylulose 5-phosphate. ATP + D-Xylulose <=> ADP + D-Xylulose 5-phosphate (R01639, EC 2.7.1.17). Catalysed by xylulokinase: Mycsm_01044, Mycsm_02444, Mycsm_03676.
- 4-Methylbenzyl alcohol <=> p-Tolualdehyde. 4-Methylbenzyl alcohol + NAD+ <=> p-Tolualdehyde + NADH + H+ (R05282, EC 1.1.1.90). Catalysed by aryl-alcohol dehydrogenase: Mycsm_04695.
- 2-Methylbenzyl alcohol <=> 2-Methylbenzaldehyde. 2-Methylbenzyl alcohol + NAD+ <=> 2-Methylbenzaldehyde + NADH + H+ (R05348, EC 1.1.1.90). Catalysed by aryl-alcohol dehydrogenase: Mycsm_04695.
- 3-Methylbenzyl alcohol <=> 3-Methylbenzaldehyde. 3-Methylbenzyl alcohol + NAD+ <=> 3-Methylbenzaldehyde + NADH + H+ (R05347, EC 1.1.1.90). Catalysed by aryl-alcohol dehydrogenase: Mycsm_04695.
- 2-(1,2-Epoxy-1,2-dihydrophenyl)acetyl-CoA <=> 2-Oxepin-2(3H)-ylideneacetyl-CoA (R09837, EC 5.3.3.18). Catalysed by 2-(1,2-epoxy-1,2-dihydrophenyl)acetyl-CoA isomerase: Mycsm_01411, Mycsm_02102, Mycsm_03938.
- 3-Oxo-5,6-dehydrosuberyl-CoA <=> 5-Carboxy-2-pentenoyl-CoA. 3-Oxo-5,6-dehydrosuberyl-CoA + CoA <=> 5-Carboxy-2-pentenoyl-CoA + Acetyl-CoA (R09839, EC 2.3.1.223). Catalysed by 2-(1,2-epoxy-1,2-dihydrophenyl)acetyl-CoA isomerase: Mycsm_01411, Mycsm_02102, Mycsm_03938.
- 5-Carboxy-2-pentenoyl-CoA <=> (3S)-3-Hydroxyadipyl-CoA. 5-Carboxy-2-pentenoyl-CoA + H2O <=> (3S)-3-Hydroxyadipyl-CoA (R06942, EC 4.2.1.17). Catalysed by enoyl-CoA hydratase: Mycsm_02194, Mycsm_02894, Mycsm_04385, Mycsm_05094; 3-hydroxyacyl-CoA dehydrogenase / enoyl-CoA hydratase / 3-hydroxybutyryl-CoA epimerase: Mycsm_05491.
- (3S)-3-Hydroxyadipyl-CoA <=> 3-Oxoadipyl-CoA. (3S)-3-Hydroxyadipyl-CoA + NAD+ <=> 3-Oxoadipyl-CoA + NADH + H+ (R06941, EC 1.1.1.157, 1.1.1.35). Catalysed by 3-hydroxybutyryl-CoA dehydrogenase: Mycsm_00524, Mycsm_04339; 3-hydroxyacyl-CoA dehydrogenase / enoyl-CoA hydratase / 3-hydroxybutyryl-CoA epimerase: Mycsm_05491.
- 3-Oxoadipyl-CoA <=> Succinyl-CoA. Succinyl-CoA + Acetyl-CoA <=> CoA + 3-Oxoadipyl-CoA (R00829, EC 2.3.1.16). Catalysed by acetyl-CoA acyltransferase: Mycsm_01956, Mycsm_02106, Mycsm_02765, Mycsm_04528, Mycsm_04579, Mycsm_04649, Mycsm_04990, Mycsm_05108.
- (2S,3R)-3-Hydroxybutane-1,2,3-tricarboxylate <=> Succinate. (2S,3R)-3-Hydroxybutane-1,2,3-tricarboxylate <=> Pyruvate + Succinate (R00409, EC 4.1.3.30). Catalysed by isocitrate/methylisocitrate lyase: Mycsm_00523, Mycsm_03482.
- L-Galactose <=> L-Galactono-1,4-lactone. L-Galactose + NAD+ <=> L-Galactono-1,4-lactone + NADH + H+ (R07675, EC 1.1.1.122). Catalysed by D-threo-aldose 1-dehydrogenase: Mycsm_06793.
- Pyruvate <=> L-Alanine. L-Alanine + 2-Oxoglutarate <=> Pyruvate + L-Glutamate (R00258, EC 2.6.1.2). Catalysed by alanine-synthesizing transaminase: Mycsm_00353.
- 5,10-Methylenetetrahydromethanopterin <=> 5-Methyl-5,6,7,8-tetrahydromethanopterin. 5,10-Methylenetetrahydromethanopterin + Reduced coenzyme F420 <=> 5-Methyl-5,6,7,8-tetrahydromethanopterin + Coenzyme F420 (R04464, EC 1.5.98.2). Catalysed by 5,10-methylenetetrahydromethanopterin reductase: Mycsm_03546, Mycsm_04592, Mycsm_06787, Mycsm_06803.
- (6Z,9Z,12Z,15Z,18Z,21Z)-Tetracosahexaenoyl-CoA => (2E,6Z,9Z,12Z,15Z,18Z,21Z)-Tetracosaheptaenoyl-CoA. (6Z,9Z,12Z,15Z,18Z,21Z)-Tetracosahexaenoyl-CoA + Oxygen <=> (2E,6Z,9Z,12Z,15Z,18Z,21Z)-Tetracosaheptaenoyl-CoA + Hydrogen peroxide (R07934, EC 1.3.3.6). Catalysed by acyl-CoA oxidase: Mycsm_04065.
- (6Z,9Z,12Z,15Z,18Z)-Tetracosapentaenoyl-CoA => (2E,6Z,9Z,12Z,15Z,18Z)-Tetracosahexaenoyl-CoA. (6Z,9Z,12Z,15Z,18Z)-Tetracosapentaenoyl-CoA + Oxygen <=> (2E,6Z,9Z,12Z,15Z,18Z)-Tetracosahexaenoyl-CoA + Hydrogen peroxide (R07950, EC 1.3.3.6). Catalysed by acyl-CoA oxidase: Mycsm_04065.
- Anthraniloyl-CoA <=> 2-Methylquinolin-4-ol. Anthraniloyl-CoA + 2 Malonyl-CoA <=> 2-Methylquinolin-4-ol + 3 CO2 + 3 CoA (R12049, EC 2.3.1.-). Catalysed by acyl carrier protein: Mycsm_03979, Mycsm_04375.
- Indoleglycerol phosphate <=> Indole. Indoleglycerol phosphate <=> Indole + D-Glyceraldehyde 3-phosphate (R02340, EC 4.2.1.20). Catalysed by tryptophan synthase alpha chain: Mycsm_02986; tryptophan synthase beta chain: Mycsm_02985.
- Acetate <=> Acetyl-CoA. ATP + Acetate + CoA <=> AMP + Diphosphate + Acetyl-CoA (R00235, EC 6.2.1.1). Catalysed by acetyl-CoA synthetase: Mycsm_04687, Mycsm_05419, Mycsm_05973.
- L-Gulonate <=> L-Gulono-1,4-lactone. L-Gulono-1,4-lactone + H2O <=> L-Gulonate (R02933, EC 3.1.1.17). Catalysed by gluconolactonase: Mycsm_01793.
- 2-Oxo-3-hydroxy-4-phosphobutanoate <=> O-Phospho-4-hydroxy-L-threonine. O-Phospho-4-hydroxy-L-threonine + 2-Oxoglutarate <=> 2-Oxo-3-hydroxy-4-phosphobutanoate + L-Glutamate (R05085, EC 2.6.1.52). Catalysed by phosphoserine aminotransferase: Mycsm_05452.
- Pyridoxine phosphate <=> Pyridoxal phosphate. Pyridoxine phosphate + Oxygen <=> Hydrogen peroxide + Pyridoxal phosphate (R00278, EC 1.4.3.5). Catalysed by pyridoxamine 5'-phosphate oxidase: Mycsm_05441.
- Thiamin monophosphate <=> Thiamine. Thiamin monophosphate + H2O <=> Thiamine + Orthophosphate (R02135, EC 3.1.3.100). Catalysed by ribosome biogenesis GTPase / thiamine phosphate phosphatase: Mycsm_01407.
- L-Tryptophan <=> Tryptamine. L-Tryptophan <=> Tryptamine + CO2 (R00685, EC 4.1.1.105, 4.1.1.28). Catalysed by aromatic-L-amino-acid/L-tryptophan decarboxylase: Mycsm_03421.
- 2-trans,6-trans-Farnesal <=> Farnesoic acid. 2-trans,6-trans-Farnesal + NAD+ + H2O <=> Farnesoic acid + NADH + H+ (R08146, EC 1.2.1.3). Catalysed by aldehyde dehydrogenase (NAD+): Mycsm_00051, Mycsm_00174, Mycsm_02123, Mycsm_02326, Mycsm_03185, Mycsm_04464, Mycsm_04699, Mycsm_05371, Mycsm_05677.
- 3-Ureidopropionate <=> beta-Alanine. 3-Ureidopropionate + H2O <=> beta-Alanine + CO2 + Ammonia (R00905, EC 3.5.1.6). Catalysed by beta-ureidopropionase / N-carbamoyl-L-amino-acid hydrolase: Mycsm_01710.
- (R)-3-Ureidoisobutyrate <=> (R)-3-Amino-2-methylpropanoate. (R)-3-Ureidoisobutyrate + H2O <=> (R)-3-Amino-2-methylpropanoate + CO2 + Ammonia (R04666, EC 3.5.1.6). Catalysed by beta-ureidopropionase / N-carbamoyl-L-amino-acid hydrolase: Mycsm_01710.
- 5-Hydroxy-2-oxo-4-ureido-2,5-dihydro-1H-imidazole-5-carboxylate <=> (S)-Allantoin. 5-Hydroxy-2-oxo-4-ureido-2,5-dihydro-1H-imidazole-5-carboxylate <=> (S)-Allantoin + CO2 (R06604, EC 4.1.1.97). Catalysed by 2-oxo-4-hydroxy-4-carboxy-5-ureidoimidazoline decarboxylase: Mycsm_05936.
- (S)-Allantoin <=> Allantoate. (S)-Allantoin + H2O <=> Allantoate (R02425, EC 3.5.2.5). Catalysed by allantoinase: Mycsm_03210.
- Allantoate <=> Urea. Allantoate + H2O <=> (S)-Ureidoglycolate + Urea (R02422, EC 3.5.3.4). Catalysed by allantoicase: Mycsm_03212.
- L-Threonine <=> 2-Oxobutanoate. L-Threonine <=> 2-Oxobutanoate + Ammonia (R00996, EC 4.3.1.19). Catalysed by threonine dehydratase: Mycsm_00810, Mycsm_02940.
- S-Adenosyl-L-homocysteine <=> S-Ribosyl-L-homocysteine. S-Adenosyl-L-homocysteine + H2O <=> S-Ribosyl-L-homocysteine + Adenine (R00194, EC 3.2.2.9). Catalysed by adenosylhomocysteine nucleosidase: Mycsm_03044.
- L-Cystathionine <=> L-Cysteine. L-Cystathionine + H2O <=> L-Cysteine + Ammonia + 2-Oxobutanoate (R01001, EC 4.4.1.1). Catalysed by cystathionine gamma-lyase: Mycsm_02264.
- L-Tyrosine <=> Tyramine. L-Tyrosine <=> Tyramine + CO2 (R00736, EC 4.1.1.28). Catalysed by aromatic-L-amino-acid/L-tryptophan decarboxylase: Mycsm_03421.
- Phosphoenolpyruvate <=> (2R)-O-Phospho-3-sulfolactate. (2R)-O-Phospho-3-sulfolactate <=> Sulfite + Phosphoenolpyruvate (R07476, EC 4.4.1.19). Catalysed by phosphosulfolactate synthase: Mycsm_01875.
- (2R)-3-Sulfolactate <=> 3-Sulfopyruvate. (2R)-3-Sulfolactate + NAD+ <=> 3-Sulfopyruvate + NADH + H+ (R07136, EC 1.1.1.37). Catalysed by malate dehydrogenase: Mycsm_04842.
- Sedoheptulose 7-phosphate <=> D-glycero-beta-D-manno-Heptose 7-phosphate (R05645, EC 5.3.1.28). Catalysed by D-sedoheptulose 7-phosphate isomerase: Mycsm_02541.
- Homogentisate <=> 4-Maleylacetoacetate. Homogentisate + Oxygen <=> 4-Maleylacetoacetate (R02519, EC 1.13.11.5). Catalysed by homogentisate 1,2-dioxygenase: Mycsm_01559.
- Propanoyl-CoA <=> Propenoyl-CoA. Propanoyl-CoA + Oxygen <=> Propenoyl-CoA + Hydrogen peroxide (R12356, EC 1.3.3.6). Catalysed by acyl-CoA oxidase: Mycsm_04065.
- 3-Oxopropanoate <=> Acetyl-CoA. 3-Oxopropanoate + CoA + NAD+ <=> Acetyl-CoA + CO2 + NADH + H+ (R00705, EC 1.2.1.18, 1.2.1.27). Catalysed by malonate-semialdehyde dehydrogenase (acetylating) / methylmalonate-semialdehyde dehydrogenase: Mycsm_01067, Mycsm_04247.
- 3-Oxopropanoate <=> Acetyl-CoA. 3-Oxopropanoate + CoA + NADP+ <=> Acetyl-CoA + CO2 + NADPH + H+ (R00706, EC 1.2.1.18). Catalysed by malonate-semialdehyde dehydrogenase (acetylating) / methylmalonate-semialdehyde dehydrogenase: Mycsm_01067, Mycsm_04247.
- Octaketide bicyclic intermediate <=> (S)-Chiral alcohol. Octaketide bicyclic intermediate + NADPH + H+ <=> (S)-Chiral alcohol + NADP+ (R09306, EC 1.1.1.-). Catalysed by ketoreductase RED1: Mycsm_04371.
- (S)-Chiral alcohol <=> (S)-Hemiketal (R09307). Catalysed by ketoreductase RED1: Mycsm_04371.
- (S)-Hemiketal <=> (S)-DNPA. (S)-Hemiketal <=> (S)-DNPA + H2O (R09308, EC 4.2.1.-). Catalysed by ketoreductase RED1: Mycsm_04371.
- 2-Hydroxycyclohexane-1-carbonyl-CoA <=> 2-Oxocyclohexane-1-carbonyl-CoA. 2-Hydroxycyclohexane-1-carbonyl-CoA + NAD+ <=> 2-Oxocyclohexane-1-carbonyl-CoA + NADH + H+ (R05582, EC 1.1.1.-). Catalysed by 2-hydroxycyclohexanecarboxyl-CoA dehydrogenase: Mycsm_00781, Mycsm_01896, Mycsm_02641, Mycsm_03517, Mycsm_03825, Mycsm_04465, Mycsm_04493, Mycsm_04652, Mycsm_06633.
- 2-Oxocyclohexane-1-carbonyl-CoA <=> Pimeloyl-CoA. 2-Oxocyclohexane-1-carbonyl-CoA + H2O <=> Pimeloyl-CoA (R05592, EC 3.1.2.-). Catalysed by 2-ketocyclohexanecarboxyl-CoA hydrolase: Mycsm_04691.
- Acetoacetate <=> (R)-3-Hydroxybutanoate. (R)-3-Hydroxybutanoate + NAD+ <=> Acetoacetate + NADH + H+ (R01361, EC 1.1.1.30). Catalysed by 3-hydroxybutyrate dehydrogenase: Mycsm_05832.
- 3-Aminopropanal <=> beta-Alanine. 3-Aminopropanal + NAD+ + H2O <=> beta-Alanine + NADH + H+ (R00904, EC 1.2.1.3). Catalysed by aldehyde dehydrogenase (NAD+): Mycsm_00051, Mycsm_00174, Mycsm_02123, Mycsm_02326, Mycsm_03185, Mycsm_04464, Mycsm_04699, Mycsm_05371, Mycsm_05677.
- 8-Amino-7-(carboxyamino)nonanoate <=> Dethiobiotin. 8-Amino-7-(carboxyamino)nonanoate + ATP <=> Dethiobiotin + ADP + Orthophosphate (R12934, EC 6.3.3.3). Catalysed by dethiobiotin synthetase: Mycsm_02950.
- UDP-N-acetyl-alpha-D-glucosamine <=> UDP-N-acetyl-2-amino-2-deoxy-D-glucuronate. UDP-N-acetyl-alpha-D-glucosamine + 2 NAD+ + H2O <=> UDP-N-acetyl-2-amino-2-deoxy-D-glucuronate + 2 NADH + 2 H+ (R00421, EC 1.1.1.136). Catalysed by UDP-N-acetyl-D-glucosamine dehydrogenase: Mycsm_04038.
- 1D-myo-Inositol 3-phosphate <=> myo-Inositol. 1D-myo-Inositol 3-phosphate + H2O <=> myo-Inositol + Orthophosphate (R01187, EC 3.1.3.25). Catalysed by myo-inositol-1(or 4)-monophosphatase: Mycsm_02600, Mycsm_02973.
- 5-Hydroxy-L-tryptophan <=> Serotonin. 5-Hydroxy-L-tryptophan <=> Serotonin + CO2 (R02701, EC 4.1.1.28). Catalysed by aromatic-L-amino-acid/L-tryptophan decarboxylase: Mycsm_03421.
- 3,4-Dihydroxy-L-phenylalanine <=> Dopamine. 3,4-Dihydroxy-L-phenylalanine <=> Dopamine + CO2 (R02080, EC 4.1.1.28). Catalysed by aromatic-L-amino-acid/L-tryptophan decarboxylase: Mycsm_03421.
- sn-Glycerol 3-phosphate <=> 1-Acyl-sn-glycerol 3-phosphate. sn-Glycerol 3-phosphate + Acyl-CoA <=> 1-Acyl-sn-glycerol 3-phosphate + CoA (R00851, EC 2.3.1.15). Catalysed by glycerol-3-phosphate O-acyltransferase: Mycsm_04306, Mycsm_04692.
- 1-Acyl-sn-glycerol 3-phosphate <=> Phosphatidate. Phosphatidate + CoA <=> 1-Acyl-sn-glycerol 3-phosphate + Acyl-CoA (R02241, EC 2.3.1.51). Catalysed by 1-acyl-sn-glycerol-3-phosphate acyltransferase: Mycsm_02062, Mycsm_03883.
- 1,2-Diacyl-sn-glycerol <=> Triacylglycerol. Triacylglycerol + CoA <=> 1,2-Diacyl-sn-glycerol + Acyl-CoA (R02251, EC 2.3.1.20). Catalysed by wax synthase / diacylglycerol O-acyltransferase: Mycsm_00158, Mycsm_00785, Mycsm_01402, Mycsm_01598, Mycsm_02406, Mycsm_03936, Mycsm_04308, Mycsm_04548, Mycsm_04697; diacylglycerol O-acyltransferase / trehalose O-mycolyltransferase / mycolyltransferase Ag85: Mycsm_01563, Mycsm_03141, Mycsm_03189, Mycsm_03306, Mycsm_03380, Mycsm_05118, Mycsm_05355, Mycsm_05403, Mycsm_06192, Mycsm_06193.
- 2,5-Dioxopentanoate <=> 2-Oxoglutarate. 2,5-Dioxopentanoate + NADP+ + H2O <=> 2-Oxoglutarate + NADPH + H+ (R00264, EC 1.2.1.3). Catalysed by aldehyde dehydrogenase (NAD+): Mycsm_00051, Mycsm_00174, Mycsm_02123, Mycsm_02326, Mycsm_03185, Mycsm_04464, Mycsm_04699, Mycsm_05371, Mycsm_05677.
- Sedoheptulose 7-phosphate <=> D-glycero-alpha-D-manno-Heptose 7-phosphate (R09769, EC 5.3.1.28). Catalysed by D-sedoheptulose 7-phosphate isomerase: Mycsm_02541.
- Benzyl alcohol <=> Benzaldehyde. Benzyl alcohol + NAD+ <=> Benzaldehyde + NADH + H+ (R01763, EC 1.1.1.90). Catalysed by aryl-alcohol dehydrogenase: Mycsm_04695.
- L-Arogenate <=> L-Phenylalanine. L-Arogenate <=> L-Phenylalanine + H2O + CO2 (R00691, EC 4.2.1.51, 4.2.1.91). Catalysed by cyclohexadienyl dehydratase: Mycsm_04763; prephenate dehydratase: Mycsm_06212.
- L-Glutamate 5-semialdehyde <=> L-Glutamate. L-Glutamate 5-semialdehyde + NADP+ + H2O <=> L-Glutamate + NADPH + H+ (R13148, EC 1.2.1.88). Catalysed by 1-pyrroline-5-carboxylate dehydrogenase: Mycsm_04902.
- O-Acetyl-L-serine + Hydrogen sulfide <=> L-Cysteine. O-Acetyl-L-serine + Hydrogen sulfide <=> L-Cysteine + Acetate (R00897, EC 2.5.1.47). Catalysed by cysteine synthase: Mycsm_05991.
- Benzene <=> Phenol. Benzene + Oxygen + NADH + H+ <=> Phenol + NAD+ + H2O (R10042, EC 1.14.13.244). Catalysed by phenol/toluene 2-monooxygenase (NADH) P3/A3: Mycsm_01966; phenol/toluene 2-monooxygenase (NADH) P1/A1: Mycsm_01964; phenol/toluene 2-monooxygenase (NADH) P2/A2: Mycsm_01965; phenol/toluene 2-monooxygenase (NADH) P4/A4: Mycsm_01967; phenol/toluene 2-monooxygenase (NADH) P5/A5: Mycsm_01968.
- Phenol <=> Catechol. Phenol + Oxygen + NADH + H+ <=> Catechol + NAD+ + H2O (R10043, EC 1.14.13.244). Catalysed by phenol/toluene 2-monooxygenase (NADH) P3/A3: Mycsm_01966; phenol/toluene 2-monooxygenase (NADH) P1/A1: Mycsm_01964; phenol/toluene 2-monooxygenase (NADH) P2/A2: Mycsm_01965; phenol/toluene 2-monooxygenase (NADH) P4/A4: Mycsm_01967; phenol/toluene 2-monooxygenase (NADH) P5/A5: Mycsm_01968.
- Nitrite <=> Ammonia. Ammonia + 3 NAD+ + 2 H2O <=> Nitrite + 3 NADH + 3 H+ (R00787, EC 1.7.1.15). Catalysed by nitrite reductase (NADH) large subunit: Mycsm_00220; nitrite reductase (NADH) small subunit: Mycsm_00221.
- UDP-N-acetyl-D-mannosamine <=> UDP-N-acetyl-D-mannosaminouronate. UDP-N-acetyl-D-mannosamine + 2 NAD+ + H2O <=> UDP-N-acetyl-D-mannosaminouronate + 2 NADH + 2 H+ (R03317, EC 1.1.1.336). Catalysed by UDP-N-acetyl-D-mannosaminuronic acid dehydrogenase: Mycsm_01333.
- UDP-alpha-D-galactose <=> UDP-alpha-D-galactofuranose (R00505, EC 5.4.99.9). Catalysed by UDP-galactopyranose mutase: Mycsm_06198.
- Hexadecanoic acid <=> Palmitoyl-CoA. ATP + Hexadecanoic acid + CoA <=> AMP + Palmitoyl-CoA + Diphosphate (R01280, EC 6.2.1.3). Catalysed by long-chain-fatty-acid---CoA ligase: Mycsm_01225, Mycsm_03646, Mycsm_03651, Mycsm_03888, Mycsm_04589, Mycsm_05488, Mycsm_06638.
- Ubiquinone + NADH + H+ => Ubiquinol + NAD+. Ubiquinone + NADH + H+ + 4 H+ <=> Ubiquinol + NAD+ + 4 H+ (R11945, EC 7.1.1.2). Catalysed by NADH-quinone oxidoreductase subunit A: Mycsm_01545; NADH-quinone oxidoreductase subunit B: Mycsm_01544; NADH-quinone oxidoreductase subunit C: Mycsm_01543; NADH-quinone oxidoreductase subunit D: Mycsm_01542; NADH-quinone oxidoreductase subunit E: Mycsm_01541; NADH-quinone oxidoreductase subunit F: Mycsm_01540; NADH-quinone oxidoreductase subunit G: Mycsm_01539; NADH-quinone oxidoreductase subunit H: Mycsm_01538; NADH-quinone oxidoreductase subunit I: Mycsm_01537; NADH-quinone oxidoreductase subunit J: Mycsm_01536; NADH-quinone oxidoreductase subunit K: Mycsm_01535; NADH-quinone oxidoreductase subunit L: Mycsm_01534; NADH-quinone oxidoreductase subunit M: Mycsm_01533; NADH-quinone oxidoreductase subunit N: Mycsm_01532.
- D-Ribose 5-phosphate <=> 5-Phospho-alpha-D-ribose 1-diphosphate. ATP + D-Ribose 5-phosphate <=> AMP + 5-Phospho-alpha-D-ribose 1-diphosphate (R01049, EC 2.7.6.1). Catalysed by ribose-phosphate pyrophosphokinase: Mycsm_05164.
- D-Ribose 5-phosphate + D-Glyceraldehyde 3-phosphate + L-Glutamine <=> Pyridoxal phosphate. D-Ribose 5-phosphate + D-Glyceraldehyde 3-phosphate + L-Glutamine <=> Pyridoxal phosphate + L-Glutamate + 3 H2O + Orthophosphate (R10089, EC 4.3.3.6). Catalysed by pyridoxal 5'-phosphate synthase pdxS subunit: Mycsm_02707; pyridoxal 5'-phosphate synthase pdxT subunit: Mycsm_02709.
